Pathway: Glyoxylate and dicarboxylate metabolism - Streptococcus pyogenes M1 GAS (serotype M1)
KEGG pathway spy00630
Organism: Streptococcus pyogenes M1 GAS (serotype M1) (Prokaryotes > Bacteria > Bacilli > Streptococcus)
Derived from the reference map by orthology, which does not show that the pathway is active here.
Class: Metabolism > Carbohydrate metabolism

Reactions
  Acetyl-CoA => Acetoacetyl-CoA. 2 Acetyl-CoA <=> CoA + Acetoacetyl-CoA (R00238, EC 2.3.1.9). Catalysed by acetyl-CoA C-acetyltransferase: SPy_0140, SPy_0524, atoB (SPy_1637).
  Glycine => L-Serine. 5,10-Methylenetetrahydrofolate + Glycine + H2O <=> Tetrahydrofolate + L-Serine (R00945, EC 2.1.2.1). Catalysed by glycine hydroxymethyltransferase: glyA (SPy_1145).
  Glycine => Ammonia. Glycine + Tetrahydrofolate + NAD+ <=> 5,10-Methylenetetrahydrofolate + Ammonia + CO2 + NADH + H+ (R01221, EC 1.4.1.27). Catalysed by dihydrolipoyl dehydrogenase: acoL (SPy_1031).
  L-Glutamate => L-Glutamine. ATP + L-Glutamate + Ammonia <=> ADP + Orthophosphate + L-Glutamine (R00253, EC 6.3.1.2). Catalysed by glutamine synthetase: glnA (SPy_1877).
  D-Glycerate => 2-Phospho-D-glycerate. D-Glycerate + ATP <=> 2-Phospho-D-glycerate + ADP (R08572, EC 2.7.1.165). Catalysed by glycerate 2-kinase: SPy_1903.
  4-Hydroxy-2-oxoglutarate <=> Pyruvate + Glyoxylate (R00470, EC 4.1.3.42). Catalysed by 2-dehydro-3-deoxyphosphogluconate aldolase / (4S)-4-hydroxy-2-oxoglutarate aldolase: kgdA (SPy_0639).

Compounds on the reference map, across all species
Oxygen; CO2; Ammonia; Pyruvate; Acetyl-CoA; L-Glutamate; 2-Oxoglutarate; Hydrogen peroxide; Acetate; Oxaloacetate; Glycine; Succinate; Glyoxylate; L-Aspartate; Formate; L-Glutamine; L-Serine; Succinyl-CoA; Propanoyl-CoA; Glycerone phosphate; Butanoyl-CoA; (S)-Malate; Citrate; Glycolate; Hydroxypyruvate; 3-Phospho-D-glycerate; Oxalate; D-Glycerate; Glycolaldehyde; Isocitrate; Oxalyl-CoA; Acetoacetyl-CoA; cis-Aconitate; meso-Tartaric acid; 2-Phospho-D-glycerate; (S)-Methylmalonyl-CoA; Formyl-CoA; Crotonoyl-CoA; Pentanoyl-CoA; (R,R)-Tartaric acid; Dihydroxyfumarate; 2-Phosphoglycolate; 4-Hydroxy-2-oxoglutarate; 2-Hydroxy-3-oxopropanoate; D-Ribulose 1,5-bisphosphate; (R)-Methylmalonyl-CoA; Ethylene glycol; Mesaconate; 3-Ethylmalate; 3-Oxalomalate; 3-Propylmalate; Formyl phosphate; 2-Hydroxy-3-oxoadipate; 2-Hydroxy-3-oxosuccinate; trans-2,3-Epoxysuccinate; (R)-3-Hydroxybutanoyl-CoA; L-threo-3-Methylaspartate; L-Malyl-CoA; Iminoaspartate; L-erythro-3-Methylmalyl-CoA; 2-Methylfumaryl-CoA; N-Formylderivatives; (2S)-Ethylmalonyl-CoA; (2S)-Methylsuccinyl-CoA; D-erythro-3-Hydroxyaspartate; (2R)-Ethylmalonyl-CoA; D-Ribulose 1-phosphate

Related pathways
  Glycolysis / Gluconeogenesis; Citrate cycle (TCA cycle); Pentose phosphate pathway; Ascorbate and aldarate metabolism; Fatty acid degradation; Purine metabolism; Alanine, aspartate and glutamate metabolism; Glycine, serine and threonine metabolism; Cysteine and methionine metabolism; Pyruvate metabolism; Carbon fixation by Calvin cycle; Vitamin B6 metabolism; Nitrogen metabolism
